Arginine and proline metabolism in Gardnerella vaginalis JCP8070
Subsystem of 1261065.4 (emmamglass/Gardnerella_Pangenome), a genome-scale metabolic model of Gardnerella vaginalis JCP8070. It holds 14 reactions and 12 genes.
The model file names no subsystems; reactions are grouped by the subsystem or pathway that their identifiers have in BiGG, VMH, KEGG or MetaCyc, so a group may be only a fragment of its pathway.
The model names genes by KEGG entries, such as gvh:HMPREF9231_0861. These are probably homologs, not this organism's own genes.

reaction | equation | compartment | EC | gene rule | PMID
HPROa | trans-4-Hydroxy-L-proline + NAD <=> 3-Hydroxy-L-1-pyrroline-5-carboxylate + NADH + 2 H+ | cytosol | 1.5.1.2 | gvh:HMPREF9231_0861 | -
L-hydroxyproline dehydrogenase (NADP) | NADP + trans-4-Hydroxy-L-proline <=> NADPH + 2 H+ + 3-Hydroxy-L-1-pyrroline-5-carboxylate | cytosol | 1.5.1.2 | gvh:HMPREF9231_0861 | -
rxn05124 | O2 + gamma-L-Glutamylputrescine + H2O => gamma-glutamyl-gamma-butyraldehyde + H2O2 + NH3 | cytosol | 1.4.3.-, 1.4.3.M3 | bac:BamMC406_5161 | -
4-Guanidinobutanamide amidohydrolase | 4-Guanidinobutanamide + H2O => 4-Guanidinobutanoate + NH3 | cytosol | 3.5.1.4 | lagg:B0E33_10030 or vei:Veis_0353 | -
L-erythro-4-Hydroxyglutamate:2-oxoglutarate aminotransferase | (2S,4R)-2-amino-4-hydroxypentanedioate + 2-Oxoglutarate <=> (2R)-2-hydroxy-4-oxopentanedioate + L-Glutamate | cytosol | 2.6.1.1, 2.6.1.23 | gvg:HMPREF0421_20325 | -
ATP-L-glutamate 5-phosphotransferase | ATP + L-Glutamate <=> L-Glutamyl 5-phosphate + ADP | cytosol | 2.7.2.11 | gvh:HMPREF9231_1231 | -
Glutamate-5-Semialdehyde Dehydrogenase, Glyoxysome | NADPH + H+ + L-Glutamyl 5-phosphate => L-Glutamate5-semialdehyde + NADP + Phosphate | cytosol | 1.2.1.41 | gvg:HMPREF0421_20864 | -
Acetyl-Coa:Putrescine N-Acetyltransferase | Putrescine + Acetyl-CoA => N-Acetylputrescine + CoA + H+ | cytosol | 2.3.1.57 | frf:LO80_03075 or win:WPG_0008 | -
L-Arginine amidinohydrolase | L-Arginine + H2O <=> Ornithine + Urea | cytosol | 3.5.3.1 | - | -
L-Ornithine Ammonia-Lyase (Cyclizing; L-Proline-Forming) | Ornithine => L-Proline + NH3 | cytosol | 4.3.1.12 | car:cauri_1343 | -
1-pyrroline-5-carboxylate reductase | NADP + L-Proline <=> 1-Pyrroline-5-carboxylate + NADPH + 2 H+ | cytosol | 1.5.1.2 | gvh:HMPREF9231_0861 | -
1-pyrroline-5-carboxylate reductase | NAD + L-Proline <=> NADH + 2 H+ + 1-Pyrroline-5-carboxylate | cytosol | 1.5.1.2 | gvh:HMPREF9231_0861 | -
Proline Racemase | L-Proline => D-Proline | cytosol | 5.1.1.4 | hdi:HDIA_0807 | -
rxn05776 | L-Proline => H2O | cytosol | 3.4.11.5 | rsa:RSal33209_1811 | -

Genes: car:cauri_1343, gvh:HMPREF9231_0861, bac:BamMC406_5161, lagg:B0E33_10030, vei:Veis_0353, gvg:HMPREF0421_20325, gvh:HMPREF9231_1231, hdi:HDIA_0807, frf:LO80_03075, win:WPG_0008, gvg:HMPREF0421_20864, rsa:RSal33209_1811